Pathway: Biosynthesis of various plant secondary metabolites - Streptococcus pyogenes MGAS10270 (serotype M2)
KEGG pathway sph00999
Organism: Streptococcus pyogenes MGAS10270 (serotype M2) (Prokaryotes > Bacteria > Bacilli > Streptococcus)
The steps and any description are KEGG's general ones. This genome's genes are matched to them by orthology.
Class: Metabolism > Biosynthesis of other secondary metabolites

Reactions:
- L-Methionine => S-Adenosyl-L-methionine. Orthophosphate + Diphosphate + S-Adenosyl-L-methionine <=> ATP + L-Methionine + H2O (R00177, EC 2.5.1.6). Catalysed by S-adenosylmethionine synthetase: metK2 (MGAS10270_Spy1178), metK1 (MGAS10270_Spy0446).
- 3-Dehydroshikimate => 3,5-Dehydroshikimate. 3-Dehydroshikimate + NADP+ <=> 3,5-Dehydroshikimate + NADPH + H+ (R12885, EC 1.1.1.25). Catalysed by shikimate dehydrogenase: aroE2 (MGAS10270_Spy0442).
